workspaceSIIIKEstillAddingMetsAndMBs12thSep (franciscozorrilla/Chalmers-iGEM2018): One carbon pool by folate
Organism: an organism or community that the file does not name
21 reactions and 22 genes.

reaction | equation | compartment | EC | gene rule | PMID
r_0080: 5,10-methylenetetrahydrofolate reductase (NADPH) | 5,10-methylenetetrahydrofolate + 2 H+ + NADPH → 5-methyltetrahydrofolate + NADP(+) | system | 1.5.1.20 | KQC40600.1 or KQC43986.1 | -
r_0732: methylenetetrahydrofolate dehydrogenase (NADP) | 5,10-methylenetetrahydrofolate + NADP(+) ⇌ 5,10-methenyl-THF + NADPH | system | 1.5.1.5, 3.5.4.9, 6.3.4.3 | KQC43697.1 or KQC45495.1 or KQC45496.1 | -
r_0724: methenyltetrahydrifikate cyclohydrolase | 5,10-methenyl-THF + H2O ⇌ 10-formyl-THF + H+ | system | 1.5.1.5, 3.5.4.9, 6.3.4.3 | KQC43697.1 or KQC45495.1 or KQC45496.1 | -
r_0446: formate-tetrahydrofolate ligase | ATP + formate + THF ⇌ 10-formyl-THF + ADP + phosphate | system | 1.5.1.5, 3.5.4.9, 6.3.4.3 | KQC43697.1 or KQC45495.1 or KQC45496.1 | -
r_0499: glycinamide ribotide transformylase | 10-formyl-THF + 5-phospho-ribosyl-glycineamide → 5'-phosphoribosyl-N-formylglycineamide + H+ + THF | system | 2.1.2.2 | KQC44593.1 | -
r_0501: glycine cleavage system | L-glycine + NAD + THF → 5,10-methylenetetrahydrofolate + ammonium + CO2 + NADH | system | 1.4.4.2, 1.8.1.4, 2.1.2.10 | (KQC45714.1 and KQC44949.1 and KQC40606.1) or (KQC44174.1 and KQC41939.1) | -
r_0502: glycine hydroxymethyltransferase | L-serine + THF ⇌ 5,10-methylenetetrahydrofolate + H2O + L-glycine | system | 2.1.2.1 | KQC42182.1 or KQC45660.1 | -
r_0731: methylenetetrahydrofolate dehydrogenase (NAD) | 5,10-methylenetetrahydrofolate + NAD → 5,10-methenyl-THF + NADH | system | 1.5.1.15 | KQC42555.1 | -
r_1030: tetrahydrofolate aminomethyltransferase | 5,10-methenyl-THF + H2O → 5-formyltetrahydrofolic acid + H+ | system | 1.4.4.2, 1.8.1.4, 2.1.2.10 | (KQC45714.1 and KQC44949.1 and KQC40606.1) or (KQC44174.1 and KQC41939.1) | -
r_0084: 5-formethyltetrahydrofolate cyclo-ligase | 5-formyltetrahydrofolic acid + ATP → 5,10-methenyl-THF + ADP + phosphate | system | 6.3.3.2 | KQC44215.1 | -
r_1045: thymidylate synthase | 5,10-methylenetetrahydrofolate + dUMP → dihydrofolic acid + dTMP | system | 2.1.1.45 | KQC41076.1 | -
r_0344: dihydrofolate reductase | dihydrofolic acid + H+ + NADPH → NADP(+) + THF | system | 1.5.1.3 | KQC40932.1 | -
r_0507: glycine-cleavage complex (lipoylprotein) | S(8)-aminomethyldihydrolipoylprotein + THF → 5,10-methylenetetrahydrofolate + ammonium + dihydrolipoylprotein | system | 1.4.4.2, 1.8.1.4, 2.1.2.10 | (KQC45714.1 and KQC44949.1 and KQC40606.1) or (KQC44174.1 and KQC41939.1) | -
r_0508: glycine-cleavage complex (lipoylprotein) | dihydrolipoylprotein + NAD → H+ + lipoylprotein + NADH | system | 1.4.4.2, 1.8.1.4, 2.1.2.10 | (KQC45714.1 and KQC44949.1 and KQC40606.1) or (KQC44174.1 and KQC41939.1) | -
r_0506: glycine-cleavage complex (lipoylprotein) | H+ + L-glycine + lipoylprotein → CO2 + S(8)-aminomethyldihydrolipoylprotein | system | 1.4.4.2, 1.8.1.4, 2.1.2.10 | (KQC45714.1 and KQC44949.1 and KQC40606.1) or (KQC44174.1 and KQC41939.1) | -
r_0509: glycine-cleavage system (lipoamide) | S(8)-aminomethyldihydrolipoamide + THF → 5,10-methylenetetrahydrofolate + ammonium + dihydrolipoamide | system | 1.4.4.2, 1.8.1.4, 2.1.2.10 | (KQC45714.1 and KQC44949.1 and KQC40606.1) or (KQC44174.1 and KQC41939.1) | -
r_0505: glycine-cleavage complex (lipoamide) | dihydrolipoamide + NAD → H+ + lipoamide + NADH | system | 1.2.4.2, 1.4.4.2, 1.8.1.4, 2.1.2.10, 2.3.1.61 | (KQC44174.1 and KQC41939.1) or (KQC44174.1 and KQC43321.1) or (KQC44827.1 and KQC40606.1) or (KQC45714.1 and KQC44949.1 and KQC40606.1) | -
r_0504: glycine-cleavage complex (lipoamide) | H+ + L-glycine + lipoamide → CO2 + S(8)-aminomethyldihydrolipoamide | system | 1.4.4.2, 1.8.1.4, 2.1.2.10 | (KQC45714.1 and KQC44949.1 and KQC40606.1) or (KQC44174.1 and KQC41939.1) | -
r_0912: phosphoribosylaminoimidazolecarboxamide formyltransferase | 10-formyl-THF + AICAR ⇌ phosphoribosyl-formamido-carboxamide + THF | system | 2.1.2.3, 3.5.4.10 | KQC41874.1 or KQC42155.1 | -
r_0570: inosine monophosphate cyclohydrolase | phosphoribosyl-formamido-carboxamide ⇌ H2O + IMP | system | 2.1.2.3, 3.5.4.10 | KQC41874.1 or KQC42155.1 | -
r_0728: methionyl-tRNA formyltransferase | 10-formyl-THF + Met-tRNA(Met) → fMet-tRNA(fMet) + H+ + THF | system | 2.1.2.9 | KQC45407.1 | -

Genes: KQC40600.1, KQC43986.1, KQC44215.1, KQC40932.1, KQC43697.1, KQC45495.1, KQC45496.1, KQC44593.1, KQC45714.1, KQC44949.1, KQC40606.1, KQC44174.1, KQC41939.1, KQC42182.1, KQC45660.1, KQC43321.1, KQC44827.1, KQC41874.1, KQC42155.1, KQC45407.1, KQC42555.1, KQC41076.1